# Fatty acid metabolism - Gordonibacter pamelaeae
KEGG pathway gpa01212
Organism: Gordonibacter pamelaeae (Prokaryotes > Bacteria > Actinomycetota > Gordonibacter)
Derived from the reference map by orthology, which does not show that the pathway is active here.
Class: Pathway map

## Reactions
(3R)-3-Hydroxybutanoyl-[acyl-carrier protein] => But-2-enoyl-[acyl-carrier protein]. (3R)-3-Hydroxybutanoyl-[acyl-carrier protein] <=> But-2-enoyl-[acyl-carrier protein] + H2O (R04428, EC 4.2.1.59). Catalysed by 3-hydroxyacyl-[acyl-carrier-protein] dehydratase: GPA_22260.
(3R)-3-Hydroxyhexanoyl-[acyl-carrier protein] => trans-Hex-2-enoyl-[acp]. (3R)-3-Hydroxyhexanoyl-[acyl-carrier protein] <=> trans-Hex-2-enoyl-[acp] + H2O (R04954, EC 4.2.1.59). Catalysed by 3-hydroxyacyl-[acyl-carrier-protein] dehydratase: GPA_22260.
(3R)-3-Hydroxyoctanoyl-[acyl-carrier protein] => trans-Oct-2-enoyl-[acp]. (3R)-3-Hydroxyoctanoyl-[acyl-carrier protein] <=> trans-Oct-2-enoyl-[acp] + H2O (R04537, EC 4.2.1.59). Catalysed by 3-hydroxyacyl-[acyl-carrier-protein] dehydratase: GPA_22260.
(3R)-3-Hydroxydecanoyl-[acyl-carrier protein] => trans-Dec-2-enoyl-[acp]. (3R)-3-Hydroxydecanoyl-[acyl-carrier protein] <=> trans-Dec-2-enoyl-[acp] + H2O (R04535, EC 4.2.1.59). Catalysed by 3-hydroxyacyl-[acyl-carrier-protein] dehydratase: GPA_22260.
(3R)-3-Hydroxydodecanoyl-[acyl-carrier protein] => trans-Dodec-2-enoyl-[acp]. (3R)-3-Hydroxydodecanoyl-[acyl-carrier protein] <=> trans-Dodec-2-enoyl-[acp] + H2O (R04965, EC 4.2.1.59). Catalysed by 3-hydroxyacyl-[acyl-carrier-protein] dehydratase: GPA_22260.
(3R)-3-Hydroxytetradecanoyl-[acyl-carrier protein] => trans-Tetradec-2-enoyl-[acp]. (3R)-3-Hydroxytetradecanoyl-[acyl-carrier protein] <=> trans-Tetradec-2-enoyl-[acp] + H2O (R04568, EC 4.2.1.59). Catalysed by 3-hydroxyacyl-[acyl-carrier-protein] dehydratase: GPA_22260.
(3R)-3-Hydroxypalmitoyl-[acyl-carrier protein] => trans-Hexadec-2-enoyl-[acp]. (3R)-3-Hydroxypalmitoyl-[acyl-carrier protein] <=> trans-Hexadec-2-enoyl-[acp] + H2O (R04544, EC 4.2.1.59). Catalysed by 3-hydroxyacyl-[acyl-carrier-protein] dehydratase: GPA_22260.
Acetyl-CoA => Malonyl-CoA. ATP + Acetyl-CoA + HCO3- <=> ADP + Orthophosphate + Malonyl-CoA (R00742, EC 6.4.1.2). Catalysed by acetyl-CoA carboxylase, biotin carboxylase subunit: GPA_07900, GPA_25930; acetyl-CoA carboxylase biotin carboxyl carrier protein: GPA_25920.
(3R)-3-Hydroxyoctadecanoyl-[acyl-carrier protein] => (2E)-Octadecenoyl-[acp]. (3R)-3-Hydroxyoctadecanoyl-[acyl-carrier protein] <=> (2E)-Octadecenoyl-[acp] + H2O (R07764, EC 2.3.1.-, 4.2.1.-). Catalysed by 3-hydroxyacyl-[acyl-carrier-protein] dehydratase: GPA_22260.

## Related pathways
Citrate cycle (TCA cycle)
